# Carbon metabolism - Amedibacterium intestinale JCM 30884
KEGG pathway aarg01200
Organism: Amedibacterium intestinale JCM 30884 (Prokaryotes > Bacteria > other Bacillota > Amedibacterium)
The steps and any description are KEGG's general ones. This genome's genes are matched to them by orthology.
Class: Pathway map

Carbon metabolism is the most basic aspect of life. This map presents an overall view of central carbon metabolism, where the number of carbons is shown for each compound denoted by a circle, excluding a cofactor (CoA, CoM, THF, or THMPT) that is replaced by an asterisk. The map contains carbon utilization pathways of glycolysis (map00010), pentose phosphate pathway (map00030), and citrate cycle (map00020), and six known carbon fixation pathways (map00710 and map00720) as well as some pathways of methane metabolism (map00680). The six carbon fixation pathways are: (1) reductive pentose phosphate cycle (Calvin cycle) in plants and cyanobacteria that perform oxygenic photosynthesis, (2) reductive citrate cycle in photosynthetic green sulfur bacteria and some chemolithoautotrophs, (3) 3-hydroxypropionate bi-cycle in photosynthetic green nonsulfur bacteria, two variants of 4-hydroxybutyrate pathways in Crenarchaeota called (4) hydroxypropionate-hydroxybutyrate cycle and (5) dicarboxylate-hydroxybutyrate cycle, and (6) reductive acetyl-CoA pathway in methanogenic bacteria.

Glycolysis (Embden-Meyerhof pathway), glucose => pyruvate (module M00001, complete in this genome)
(1) alpha-D-Glucose => alpha-D-Glucose 6-phosphate. ATP + alpha-D-Glucose <=> ADP + alpha-D-Glucose 6-phosphate (R01786, EC 2.7.1.2). Catalysed by glucokinase: glcK_1 (Aargi30884_11820), glcK_2 (Aargi30884_17830), Aargi30884_20430, glcK_3 (Aargi30884_22680).
(2) alpha-D-Glucose 6-phosphate <=> D-Fructose 6-phosphate (R13199, EC 5.3.1.9). Catalysed by glucose-6-phosphate isomerase: pgi (Aargi30884_00530); glucose-6-phosphate isomerase, archaeal: Aargi30884_11600.
(3) D-Fructose 6-phosphate => D-Fructose 1,6-bisphosphate. ATP + D-Fructose 6-phosphate <=> ADP + D-Fructose 1,6-bisphosphate (R00756, EC 2.7.1.11). Catalysed by 6-phosphofructokinase 1: pfkA (Aargi30884_02960).
(4) D-Fructose 1,6-bisphosphate <=> Glycerone phosphate + D-Glyceraldehyde 3-phosphate (R01068, EC 4.1.2.13). Catalysed by fructose-bisphosphate aldolase, class II: Aargi30884_22730, Aargi30884_22740, Aargi30884_23850.
(5) Glycerone phosphate <=> D-Glyceraldehyde 3-phosphate. D-Glyceraldehyde 3-phosphate <=> Glycerone phosphate (R01015, EC 5.3.1.1). Catalysed by triosephosphate isomerase (TIM): tpiA (Aargi30884_26600).
(6) D-Glyceraldehyde 3-phosphate <=> 3-Phospho-D-glyceroyl phosphate. D-Glyceraldehyde 3-phosphate + Orthophosphate + NAD+ <=> 3-Phospho-D-glyceroyl phosphate + NADH + H+ (R01061, EC 1.2.1.12). Catalysed by glyceraldehyde 3-phosphate dehydrogenase (phosphorylating): gapA (Aargi30884_14200).
(7) 3-Phospho-D-glyceroyl phosphate <=> 3-Phospho-D-glycerate. ATP + 3-Phospho-D-glycerate <=> ADP + 3-Phospho-D-glyceroyl phosphate (R01512, EC 2.7.2.3). Catalysed by phosphoglycerate kinase: pgk (Aargi30884_26590).
(8) 3-Phospho-D-glycerate <=> 2-Phospho-D-glycerate. 2-Phospho-D-glycerate <=> 3-Phospho-D-glycerate (R01518, EC 5.4.2.12). Catalysed by 2,3-bisphosphoglycerate-independent phosphoglycerate mutase: gpmI (Aargi30884_24000).
(9) 2-Phospho-D-glycerate <=> Phosphoenolpyruvate. 2-Phospho-D-glycerate <=> Phosphoenolpyruvate + H2O (R00658, EC 4.2.1.11). Catalysed by enolase 1/2/3: eno (Aargi30884_14090).
(10) Phosphoenolpyruvate => Pyruvate. ATP + Pyruvate <=> ADP + Phosphoenolpyruvate (R00200, EC 2.7.1.40). Catalysed by pyruvate kinase: pyk (Aargi30884_02970).

Pentose phosphate pathway, oxidative phase, glucose-6P => ribulose-5P (module M00006, complete in this genome)
(1) beta-D-Glucose 6-phosphate => D-Glucono-1,5-lactone 6-phosphate. beta-D-Glucose 6-phosphate + NADP+ <=> D-Glucono-1,5-lactone 6-phosphate + NADPH + H+ (R02736, EC 1.1.1.363, 1.1.1.49). Catalysed by glucose-6-phosphate 1-dehydrogenase: zwf (Aargi30884_14380). Alternatively: beta-D-Glucose 6-phosphate + NAD+ <=> D-Glucono-1,5-lactone 6-phosphate + NADH + H+ (R10907, EC 1.1.1.363). Catalysed by glucose-6-phosphate 1-dehydrogenase: zwf.
(2) D-Glucono-1,5-lactone 6-phosphate => 6-Phospho-D-gluconate. D-Glucono-1,5-lactone 6-phosphate + H2O <=> 6-Phospho-D-gluconate (R02035, EC 3.1.1.31). Catalysed by 6-phosphogluconolactonase: Aargi30884_14400.
(3) 6-Phospho-D-gluconate => D-Ribulose 5-phosphate. 6-Phospho-D-gluconate + NADP+ <=> D-Ribulose 5-phosphate + CO2 + NADPH + H+ (R01528, EC 1.1.1.44). Catalysed by 6-phosphogluconate dehydrogenase: gnd (Aargi30884_14390). Alternatively: 6-Phospho-D-gluconate + NAD+ <=> D-Ribulose 5-phosphate + CO2 + NADH + H+ (R10221, EC 1.1.1.343). Catalysed by 6-phosphogluconate dehydrogenase: gnd.

Formaldehyde assimilation, ribulose monophosphate pathway (module M00345, complete in this genome)
(1) D-Ribulose 5-phosphate + Formaldehyde <=> D-arabino-Hex-3-ulose 6-phosphate (R05338, EC 4.1.2.43). Catalysed by 3-hexulose-6-phosphate synthase: Aargi30884_01890, Aargi30884_03610, hxlA (Aargi30884_04650).
(2) D-arabino-Hex-3-ulose 6-phosphate <=> D-Fructose 6-phosphate (R05339, EC 5.3.1.27). Catalysed by 6-phospho-3-hexuloisomerase: hxlB (Aargi30884_04660).
(3) D-Fructose 6-phosphate => D-Fructose 1,6-bisphosphate. Reaction R00756 (pfkA), as in step 3 of module M00001.
(4) D-Fructose 1,6-bisphosphate <=> D-Glyceraldehyde 3-phosphate. Reaction R01068 (Aargi30884_22730, Aargi30884_22740, Aargi30884_23850), as in step 4 of module M00001.

Cysteine biosynthesis, serine => cysteine (module M00021, complete in this genome)
(1) L-Serine => O-Acetyl-L-serine. L-Serine + Acetyl-CoA <=> O-Acetyl-L-serine + CoA (R00586, EC 2.3.1.30). Catalysed by serine O-acetyltransferase: cysE (Aargi30884_02110).
(2) O-Acetyl-L-serine + Hydrogen sulfide => L-Cysteine. O-Acetyl-L-serine + Hydrogen sulfide <=> L-Cysteine + Acetate (R00897, EC 2.5.1.47). Catalysed by cysteine synthase: cysK (Aargi30884_02100).

Phosphate acetyltransferase-acetate kinase pathway, acetyl-CoA => acetate (module M00579, complete in this genome)
(1) Acetyl-CoA <=> Acetyl phosphate. Acetyl-CoA + Orthophosphate <=> CoA + Acetyl phosphate (R00230, EC 2.3.1.8). Catalysed by phosphate acetyltransferase: eutD_1 (Aargi30884_21030), eutD_2 (Aargi30884_21040).
(2) Acetyl phosphate <=> Acetate. ATP + Acetate <=> ADP + Acetyl phosphate (R00315, EC 2.7.2.1). Catalysed by acetate kinase: ackA (Aargi30884_03890).

Pentose phosphate pathway (Pentose phosphate cycle) (module M00004, partly present)
(1) beta-D-Glucose 6-phosphate => D-Glucono-1,5-lactone 6-phosphate. Reaction R02736 (zwf), as in step 1 of module M00006. Alternatively: Reaction R10907 (zwf), as in step 1 of module M00006.
(2) D-Glucono-1,5-lactone 6-phosphate => 6-Phospho-D-gluconate. Reaction R02035 (Aargi30884_14400), as in step 2 of module M00006.
(3) 6-Phospho-D-gluconate => D-Ribulose 5-phosphate. Reaction R01528 (gnd), as in step 3 of module M00006. Alternatively: Reaction R10221 (gnd), as in step 3 of module M00006.
(4) D-Ribulose 5-phosphate <=> D-Xylulose 5-phosphate (R01529, EC 5.1.3.1). Catalysed by ribulose-phosphate 3-epimerase: Aargi30884_10220.
(5) From the product of step 3: D-Ribulose 5-phosphate <=> D-Ribose 5-phosphate. D-Ribose 5-phosphate <=> D-Ribulose 5-phosphate (R01056, EC 5.3.1.6). Catalysed by ribose 5-phosphate isomerase B: ywlF (Aargi30884_18770).
(6) D-Ribose 5-phosphate + D-Xylulose 5-phosphate <=> Sedoheptulose 7-phosphate + D-Glyceraldehyde 3-phosphate. Sedoheptulose 7-phosphate + D-Glyceraldehyde 3-phosphate <=> D-Ribose 5-phosphate + D-Xylulose 5-phosphate (R01641, EC 2.2.1.1). Catalysed by transketolase: Aargi30884_11320, tkt (Aargi30884_11330).
(7) Sedoheptulose 7-phosphate + D-Glyceraldehyde 3-phosphate <=> D-Erythrose 4-phosphate + D-Fructose 6-phosphate. Reaction R08575. No gene is listed for this step.
(8) D-Erythrose 4-phosphate + D-Xylulose 5-phosphate <=> D-Fructose 6-phosphate + D-Glyceraldehyde 3-phosphate. D-Fructose 6-phosphate + D-Glyceraldehyde 3-phosphate <=> D-Erythrose 4-phosphate + D-Xylulose 5-phosphate (R01067, EC 2.2.1.1). Catalysed by transketolase: Aargi30884_11320, tkt.
(9) D-Fructose 6-phosphate <=> alpha-D-Glucose 6-phosphate. Reaction R13199 (pgi, Aargi30884_11600), as in step 2 of module M00001.
(10) alpha-D-Glucose 6-phosphate <=> beta-D-Glucose 6-phosphate (R02739, EC 5.3.1.9). Catalysed by glucose-6-phosphate isomerase: pgi; glucose-6-phosphate isomerase, archaeal: Aargi30884_11600.

Further reactions
  Fumarate <=> (S)-Malate. (S)-Malate <=> Fumarate + H2O (R01082, EC 4.2.1.2). Catalysed by fumarate hydratase, class II: fumC (Aargi30884_13110).
  Crotonoyl-CoA <=> (S)-3-Hydroxybutanoyl-CoA. (S)-3-Hydroxybutanoyl-CoA <=> Crotonoyl-CoA + H2O (R03026, EC 4.2.1.150). Catalysed by short-chain-enoyl-CoA hydratase: crt (Aargi30884_03120).
  Acetoacetyl-CoA <=> Acetyl-CoA. 2 Acetyl-CoA <=> CoA + Acetoacetyl-CoA (R00238, EC 2.3.1.9). Catalysed by acetyl-CoA C-acetyltransferase: Aargi30884_03070.
  Acetyl-CoA <=> Pyruvate. 2 Reduced ferredoxin + Acetyl-CoA + CO2 + 2 H+ <=> 2 Oxidized ferredoxin + Pyruvate + CoA (R01196, EC 1.2.7.1). Catalysed by pyruvate-ferredoxin/flavodoxin oxidoreductase: Aargi30884_10820.
  D-Erythrose 4-phosphate + Glycerone phosphate => Sedoheptulose 1,7-bisphosphate. Sedoheptulose 1,7-bisphosphate <=> Glycerone phosphate + D-Erythrose 4-phosphate (R01829, EC 4.1.2.13). Catalysed by fructose-bisphosphate aldolase, class II: Aargi30884_22730, Aargi30884_22740, Aargi30884_23850.
  Acetyl-CoA <=> Pyruvate. Pyruvate + CoA + Oxidized flavodoxin <=> Acetyl-CoA + CO2 + Reduced flavodoxin (R10866, EC 1.2.8.1). Catalysed by pyruvate-ferredoxin/flavodoxin oxidoreductase: Aargi30884_10820.
  Pyruvate => Phosphoenolpyruvate. ATP + Pyruvate + Orthophosphate <=> AMP + Phosphoenolpyruvate + Diphosphate (R00206, EC 2.7.9.1). Catalysed by pyruvate, orthophosphate dikinase: ppdK (Aargi30884_00670).
  Glycine => L-Serine. 5,10-Methylenetetrahydrofolate + Glycine + H2O <=> Tetrahydrofolate + L-Serine (R00945, EC 2.1.2.1). Catalysed by glycine hydroxymethyltransferase: glyA (Aargi30884_20280).
  (S)-Malate <=> Pyruvate. (S)-Malate + NAD+ <=> Pyruvate + CO2 + NADH + H+ (R00214, EC 1.1.1.38). Catalysed by malate dehydrogenase (oxaloacetate-decarboxylating): Aargi30884_29160.
  Formate + Tetrahydrofolate => 10-Formyltetrahydrofolate. Tetrahydrofolate + Formate + ATP <=> ADP + Orthophosphate + 10-Formyltetrahydrofolate (R00943, EC 6.3.4.3). Catalysed by formate--tetrahydrofolate ligase: fhs (Aargi30884_19880).
  10-Formyltetrahydrofolate => 5,10-Methenyltetrahydrofolate. 5,10-Methenyltetrahydrofolate + H2O <=> 10-Formyltetrahydrofolate + H+ (R01655, EC 3.5.4.9). Catalysed by methylenetetrahydrofolate dehydrogenase (NADP+) / methenyltetrahydrofolate cyclohydrolase: folD (Aargi30884_23900).
  5,10-Methenyltetrahydrofolate => 5,10-Methylenetetrahydrofolate. 5,10-Methylenetetrahydrofolate + NADP+ <=> 5,10-Methenyltetrahydrofolate + NADPH (R01220, EC 1.5.1.5). Catalysed by methylenetetrahydrofolate dehydrogenase (NADP+) / methenyltetrahydrofolate cyclohydrolase: folD.
  Propanoyl-CoA => Propenoyl-CoA. Electron-transferring flavoprotein + Propanoyl-CoA <=> Reduced electron-transferring flavoprotein + Propenoyl-CoA (R04432, EC 1.3.8.1). Catalysed by butyryl-CoA dehydrogenase: bcd2 (Aargi30884_03080).
  D-Ribose 5-phosphate <=> 5-Phospho-alpha-D-ribose 1-diphosphate. ATP + D-Ribose 5-phosphate <=> AMP + 5-Phospho-alpha-D-ribose 1-diphosphate (R01049, EC 2.7.6.1). Catalysed by ribose-phosphate pyrophosphokinase: prs (Aargi30884_22300).
  Succinate semialdehyde <=> 4-Hydroxybutanoic acid. 4-Hydroxybutanoic acid + NAD+ <=> Succinate semialdehyde + NADH + H+ (R01644, EC 1.1.1.61). Catalysed by 4-hydroxybutyrate dehydrogenase: Aargi30884_11180.
  Butanoyl-CoA => Crotonoyl-CoA. Butanoyl-CoA + FAD <=> FADH2 + Crotonoyl-CoA (R01175, EC 1.3.8.1). Catalysed by butyryl-CoA dehydrogenase: bcd2.
  (S)-3-Hydroxybutanoyl-CoA <=> Acetoacetyl-CoA. (S)-3-Hydroxybutanoyl-CoA + NADP+ <=> Acetoacetyl-CoA + NADPH + H+ (R01976, EC 1.1.1.157). Catalysed by 3-hydroxybutyryl-CoA dehydrogenase: Aargi30884_03110.
  alpha-D-Glucose 6-phosphate <=> beta-D-Fructose 6-phosphate (R02740, EC 5.3.1.9). Catalysed by glucose-6-phosphate isomerase: pgi; glucose-6-phosphate isomerase, archaeal: Aargi30884_11600.
  L-Serine => Ammonia + Pyruvate. L-Serine <=> Pyruvate + Ammonia (R00220, EC 4.3.1.17, 4.3.1.19). Catalysed by L-serine dehydratase: sdaB (Aargi30884_03840); threonine dehydratase: Aargi30884_10740.

Modules complete in this genome
  Cysteine biosynthesis, serine => cysteine (M00021)
  Formaldehyde assimilation, ribulose monophosphate pathway (M00345)
  Glycolysis, core module involving three-carbon compounds (M00002)
  PRPP biosynthesis, ribose-5P => PRPP (M00005)
  Pentose phosphate pathway, oxidative phase, glucose-6P => ribulose-5P (M00006)
  Glycolysis (Embden-Meyerhof pathway), glucose => pyruvate (M00001)
  Phosphate acetyltransferase-acetate kinase pathway, acetyl-CoA => acetate (M00579)
  Pyruvate oxidation, pyruvate => acetyl-CoA (M00307)
